One subsystem of Lactobacillus brevis DmCS_003 (Tjmoutinho/Lactobacillus), a genome-scale metabolic model of Levilactobacillus brevis: 5 reactions and 6 genes.
The model file names no subsystems; reactions are grouped by the subsystem or pathway that their identifiers have in BiGG, VMH, KEGG or MetaCyc, so a group may be only a fragment of its pathway.

1. L-cysteinylglycine dipeptidase, EC 3.4.11.1, 3.4.11.2, 3.4.11.23
   H2O + Cys-Gly <-> Glycine + L-Cysteine  (cytosol)
   Genes: (1580__SBML_DOT2SBML_DOT__peg_._1460 or 1580__SBML_DOT2SBML_DOT__peg_._1543) or 1580__SBML_DOT2SBML_DOT__peg_._348

2. L-Glutamate:L-cysteine gamma-ligase (ADP-forming), EC 6.3.2.2
   ATP + L-Glutamate + L-Cysteine -> ADP + Phosphate + H+ + gamma-Glutamylcysteine  (cytosol)
   Genes: 1580__SBML_DOT2SBML_DOT__peg_._849

3. glutathione gamma-glutamylaminopeptidase, EC 2.3.2.2, 3.4.19.13
   L-Glutamate + Cys-Gly -> H2O + GSH  (cytosol)

4. Glutathione:hydrogen-peroxide oxidoreductase, EC 1.11.1.9
   H2O2 + 2 GSH -> 2 H2O + Oxidized glutathione  (cytosol)
   Genes: 1580__SBML_DOT2SBML_DOT__peg_._1539 or 1580__SBML_DOT2SBML_DOT__peg_._1539

5. Thiosulfate:thiol sulfurtransferase, EC 2.8.1.3
   2 GSH + H2S2O3 <-> H+ + Sulfite + Oxidized glutathione + H2S  (cytosol)
   Genes: 1580__SBML_DOT2SBML_DOT__peg_._2543

Genes: 1580__SBML_DOT2SBML_DOT__peg_._849, 1580__SBML_DOT2SBML_DOT__peg_._1460, 1580__SBML_DOT2SBML_DOT__peg_._1543, 1580__SBML_DOT2SBML_DOT__peg_._348, 1580__SBML_DOT2SBML_DOT__peg_._1539, 1580__SBML_DOT2SBML_DOT__peg_._2543

Subsystem: Glutathione metabolism